One subsystem of Generated by homology with MetaCyc database (JunGeng/Microbiota-D3), a genome-scale metabolic model of an organism or community that the file does not name: 4 reactions and 9 genes.

1. phosphoglucomutase;alpha-phosphoglucomutase, EC 5.4.2.2
   alpha-D-glucopyranose 1-phosphate <=> D-glucose-6-phosphate  (system)
   Genes: WP_003531465.1 or WP_022235856.1
   Rhea 23539; KEGG R00959

2. glucokinase;alpha-D-glucopyranose 6-kinase;ATP:D-glucose 6-phosphotransferase;hexokinase, EC 2.7.1.1, 2.7.1.2
   ATP + D-Glucose => ADP + D-glucose-6-phosphate + H+  (system)
   Genes: WP_003528183.1 or WP_003528579.1 or WP_003531626.1 or WP_003532771.1 or WP_081446289.1
   Rhea 17825; KEGG R01786, R00299

3. maltodextrin glucosidase, EC 3.2.1.20
   maltotriose + H2O => D-Glucose + Maltose  (system)
   Genes: WP_081446300.1
   Rhea 27971; KEGG R05196

4. amylomaltase;maltotriose alpha-1,4-glucanotransferase;maltotriose 4-alpha-glucanotransferase;maltotriose alpha-1,4-D-glucanotransferase, EC 2.4.1.25
   D-Glucose + maltotetraose <=> Maltose + maltotriose  (system)
   Genes: WP_022235655.1

Subsystem: glycogen degradation I